Anabaena_sp__90_net_KBase_model (jackmeersman/ComputationalBiologyResearch): Nicotinate and nicotinamide metabolism
Organism: Anabaena sp. 90
11 reactions and 13 genes.
The model file names no subsystems; reactions are grouped by the subsystem or pathway that their identifiers have in BiGG, VMH, KEGG or MetaCyc, so a group may be only a fragment of its pathway.

1. NADPH:NAD+ oxidoreductase (B-specific) (rxn00083_c0), EC 1.6.1.1, 1.6.1.2, 1.6.1.3
   NAD + NADPH <-> NADH + NADP  (cytosol_0)
   Genes: ((kb|g.26751.CDS.3892 or kb|g.26751.CDS.3493)) or ((kb|g.26751.CDS.3301))

2. ATP:N-ribosylnicotinamide 5'-phosphotransferase (rxn01671_c0), EC 2.7.1.22
   ATP + N-Ribosylnicotinamide <-> ADP + H+ + Nicotinamide ribonucleotide  (cytosol_0)
   Genes: kb|g.26751.CDS.5342

3. ATP:nicotinamide-nucleotide adenylyltransferase (rxn00105_c0), EC 2.7.7.1, 2.7.7.18
   ATP + Nicotinamide ribonucleotide <-> NAD + PPi  (cytosol_0)
   Genes: ((kb|g.26751.CDS.2682 or kb|g.26751.CDS.2933)) or ((kb|g.26751.CDS.94))

4. ATP:NAD+ 2'-phosphotransferase (rxn00077_c0), EC 2.7.1.23
   ATP + NAD <-> NADP + ADP + H+  (cytosol_0)
   Genes: kb|g.26751.CDS.2930 or kb|g.26751.CDS.462

5. L aspartate oxygen oxidoreductase (rxn00338_c0), EC 1.4.3.16
   O2 + L-Aspartate -> H2O2 + H+ + Iminoaspartate  (cytosol_0)
   Genes: kb|g.26751.CDS.3557

6. glycerone phosphate iminosuccinate alkyltransferase cyclizing (rxn02988_c0), EC 2.5.1.72
   Glycerone-phosphate + Iminoaspartate -> 2 H2O + Phosphate + Quinolinate  (cytosol_0)
   Genes: kb|g.26751.CDS.5158

7. Nicotinate nucleotide pyrophosphate phosphoribosyltransferase carboxylating (rxn02402_c0), EC 2.4.2.19
   H+ + PRPP + Quinolinate -> CO2 + PPi + Nicotinate ribonucleotide  (cytosol_0)
   Genes: kb|g.26751.CDS.4832

8. ATP:nicotinamide-nucleotide adenylyltransferase (rxn02155_c0), EC 2.7.7.1, 2.7.7.18
   ATP + Nicotinate ribonucleotide <-> PPi + Deamido-NAD  (cytosol_0)
   Genes: ((kb|g.26751.CDS.94)) or ((kb|g.26751.CDS.2933 or kb|g.26751.CDS.2682)) or ((kb|g.26751.CDS.94))

9. Deamido-NAD+:L-glutamine amido-ligase (AMP-forming) (rxn00190_c0), EC 6.3.5.1
   H2O + ATP + L-Glutamine + Deamido-NAD -> NAD + PPi + AMP + L-Glutamate + 2 H+  (cytosol_0)
   Genes: kb|g.26751.CDS.720

10. deamido NAD ammonia ligase AMP forming (rxn00138_c0), EC 6.3.1.5, 6.3.5.1
   ATP + NH3 + Deamido-NAD -> NAD + PPi + AMP + 2 H+  (cytosol_0)
   Genes: kb|g.26751.CDS.720

11. Nicotinate D ribonucleotide diphosphate phosphoribosyltransferase (rxn01265_c0), EC 2.4.2.11
   PRPP + Niacin -> Nicotinate ribonucleotide + PPi  (cytosol_0)
   Genes: unknown gene

Genes: kb|g.26751.CDS.5158, kb|g.26751.CDS.720, kb|g.26751.CDS.4832, kb|g.26751.CDS.94, kb|g.26751.CDS.2933, kb|g.26751.CDS.2682, kb|g.26751.CDS.3892, kb|g.26751.CDS.3493, kb|g.26751.CDS.3301, kb|g.26751.CDS.5342, kb|g.26751.CDS.2930, kb|g.26751.CDS.462, kb|g.26751.CDS.3557